One subsystem of B_producta (DriesClose/Validation-PaRMMoSaHN), a genome-scale metabolic model of an organism or community that the file does not name: 4 reactions and 3 genes.

reaction | equation | compartment | EC | gene rule | PMID
L-Tryptophan:2-oxoglutarate aminotransferase | 2-Oxoglutarate + L-Tryptophan <=> L-Glutamate + Indolepyruvate | cytosol | 2.6.1.1, 2.6.1.57, 2.6.1.27 | OCPOBL_02380 or OCPOBL_04985 | -
L-Phenylalanine:2-oxoglutarate aminotransferase | 2-Oxoglutarate + L-Phenylalanine <=> L-Glutamate + Phenylpyruvate | cytosol | 2.6.1.1, 2.6.1.57, 2.6.1.27 | OCPOBL_02380 or OCPOBL_04985 | -
5-Hydroxy-L-tryptophan:2-oxoglutarate aminotransferase | 2-Oxoglutarate + 5-Hydroxy-L-tryptophan <=> L-Glutamate + 5-Hydroxyindolepyruvate | cytosol | 2.6.1.1, 2.6.1.57, 2.6.1.27 | OCPOBL_02380 or OCPOBL_04985 | -
Phenylacetaldehyde:NAD+ oxidoreductase | H2O + NAD + alpha-Tolualdehyde <=> H+ + NADH + PACT | cytosol | 1.2.1.39 | OCPOBL_13455 | -

Subsystem: L-phenylalanine degradation II (anaerobic)